SRR9220579.asm1 (Gibbons-Lab/2021_microbiome_course_data): Heavy Metal Tolerance
Organism: an organism or community that the file does not name
6 reactions and 3 genes.
The model file names no subsystems; reactions are grouped by the subsystem or pathway that their identifiers have in BiGG, VMH, KEGG or MetaCyc, so a group may be only a fragment of its pathway.

reaction | equation | compartment | EC | gene rule | PMID
Arsenite transporter via proton antiport  periplasm | Arsenite [cytosol] + H+ [periplasm] => Arsenite [periplasm] + H+ [cytosol] | several | - | k141_1622_5 | -
Cadmium  Cd2  transport out via proton antiport  cytosolexternal | Cadmium [cytosol] + H+ [periplasm] => Cadmium [extracellular space] + H+ [cytosol] | several | - | k141_1187_7 | -
Cadmium  Cd2  transport out via proton antiport  periplasmexternal | Cadmium [periplasm] + H+ [periplasm] => Cadmium [extracellular space] + H+ [cytosol] | several | - | k141_1187_7 | -
Copper  Cu2  transport out via proton antiport  periplasm | Copper [cytosol] + H+ [periplasm] + Potassium [periplasm] => Copper [periplasm] + H+ [cytosol] + Potassium [cytosol] | several | - | k141_319_3 | -
Zinc  Zn2  transport out via proton antiport  cytosolexternal | H+ [periplasm] + Zinc [cytosol] => H+ [cytosol] + Zinc [extracellular space] | several | - | k141_1187_7 | -
Zinc  Zn2  transport out via proton antiport  periplasmexternal | H+ [periplasm] + Zinc [periplasm] => H+ [cytosol] + Zinc [extracellular space] | several | - | k141_1187_7 | -